Prevotella_bergensis_DSM_17361_SEED_model (Waschina/gapseqEval): Retinol metabolism
Organism: Hallella bergensis DSM 17361
3 reactions and 1 gene.
The model file names no subsystems; reactions are grouped by the subsystem or pathway that their identifiers have in BiGG, VMH, KEGG or MetaCyc, so a group may be only a fragment of its pathway.

- Palmitoyl-CoA + Retinol <-> CoA + Retinol palmitate in the cytosol_0. Palmitoyl-CoA:retinol O-acyltransferase (EC 2.3.1.76), encoded by fig|585502.3.peg.2218.
- Retinol + Acyl-CoA <-> CoA + H+ + Retinyl ester in the cytosol_0. Acyl-CoA:retinol O-acyltransferase (EC 2.3.1.76), encoded by fig|585502.3.peg.2218.
- Palmitoyl-CoA + 11-cis-Retinol <-> CoA + 11-cis-Retinyl palmitate in the cytosol_0. Palmitoyl-CoA:retinol O-acyltransferase (EC 2.3.1.76), encoded by fig|585502.3.peg.2218.